Fatty acid biosynthesis in Bacillus amyloliquefaciens (strain ATCC 23350 / DSM 7 / BCRC 11601 / NBRC 15535 / NRRL B-14393)
Subsystem of Path2Models BMID000000141867, a genome-scale metabolic model of Bacillus amyloliquefaciens (strain ATCC 23350 / DSM 7 / BCRC 11601 / NBRC 15535 / NRRL B-14393). It holds 43 reactions and 24 genes.
The model assigns no subsystems; reactions are grouped by the KEGG pathway of their KEGG reaction, so a group may be only a fragment of its pathway. Arrows are two-way because the pipeline did not curate directions.

1. Butyryl-[acyl-carrier protein]:malonyl-CoA C-acyltransferase(decarboxylating, oxoacyl- and enoyl-reducing and thioester-hydrolysing), EC 1.3.1.10
   H(+) + But-2-enoyl-[acyl-carrier protein] + NADPH ⇌ Butyryl-[acp] + NADP(+)  (intracellular)
   Genes: BAMF_0873 or BAMF_1246

2. butyryl-[acyl-carrier protein]:malonyl-[acyl-carrier-protein] C-acyltransferase (decarboxylating), EC 2.3.1.179, 2.3.1.180, 2.3.1.41, 2.3.1.85, 2.3.1.86
   CO(2) + 3-Oxohexanoyl-[acp] + holo-[acyl-carrier protein] ⇌ carboxyacetyl-[acyl-carrier protein] + Butyryl-[acp]  (intracellular)
   Genes: BAMF_0500 or BAMF_1207

3. Butyryl-[acyl-carrier protein]:malonyl-CoA C-acyltransferase(decarboxylating, oxoacyl- and enoyl-reducing), EC 1.3.1.9, 2.3.1.86
   H(+) + NADH(2-) + But-2-enoyl-[acyl-carrier protein] ⇌ Butyryl-[acp] + NAD(+)  (intracellular)
   Genes: BAMF_1246 or BAMF_0873

4. R07765, EC 1.3.1.93
   H(+) + NADH(2-) + (2E)-Octadecenoyl-[acp] ⇌ Octadecanoyl-[acyl-carrier protein] + NAD(+)  (intracellular)
   Genes: BAMF_1246

5. Hexadecanoyl-[acyl-carrier protein]:malonyl-CoA C-acyltransferase(decarboxylating, oxoacyl- and enoyl-reducing), EC 1.3.1.9, 2.3.1.86
   H(+) + NADH(2-) + trans-Hexadec-2-enoyl-[acp] ⇌ NAD(+) + palmitoyl-[acyl-carrier protein]  (intracellular)
   Genes: BAMF_1246 or BAMF_0873

6. Hexadecanoyl-[acyl-carrier protein:malonyl-CoA C-acyltransferase(decarboxylating, oxoacyl- and enoyl-reducing and thioester-hydrolysing), EC 1.3.1.10, 2.3.1.85
   H(+) + trans-Hexadec-2-enoyl-[acp] + NADPH ⇌ NADP(+) + palmitoyl-[acyl-carrier protein]  (intracellular)
   Genes: BAMF_0873 or BAMF_1246

7. R07762, EC 2.3.1.179, 2.3.1.199, 2.3.1.41
   CO(2) + 3-Oxostearoyl-[acp] + holo-[acyl-carrier protein] ⇌ carboxyacetyl-[acyl-carrier protein] + palmitoyl-[acyl-carrier protein]  (intracellular)
   Genes: BAMF_0500 or BAMF_1207

8. Acyl-[acyl-carrier-protein]:malonyl-[acyl-carrier-protein] C-acyltransferase (decarboxylating), EC 2.3.1.179, 2.3.1.180, 2.3.1.41, 2.3.1.85, 2.3.1.86
   acetyl-[acyl-carrier protein] + carboxyacetyl-[acyl-carrier protein] ⇌ acetoacetyl-[acyl-carrier protein] + CO(2) + holo-[acyl-carrier protein]  (intracellular)
   Genes: BAMF_1110 or BAMF_1206 or BAMF_0500 or BAMF_1207

9. acetyl-CoA:[acyl-carrier-protein] S-acetyltransferase, EC 2.3.1.179, 2.3.1.180, 2.3.1.38, 2.3.1.41, 2.3.1.85, 2.3.1.86
   CoA + acetyl-[acyl-carrier protein] ⇌ acetyl-CoA(4-) + holo-[acyl-carrier protein]  (intracellular)
   Genes: BAMF_1110 or BAMF_1206

10. Tetradecanoyl-[acyl-carrier protein]:malonyl-[acyl-carrier-protein] C-acyltransferase (decarboxylating), EC 2.3.1.179, 2.3.1.180, 2.3.1.41, 2.3.1.85, 2.3.1.86
   CO(2) + 3-oxopalmitoyl-[acyl-carrier protein] + holo-[acyl-carrier protein] ⇌ carboxyacetyl-[acyl-carrier protein] + myristoyl-[acyl-carrier protein]  (intracellular)
   Genes: BAMF_0500 or BAMF_1207

11. dodecanoyl-[acyl-carrier-protein]:malonyl-[acyl-carrier-protein] C-acyltransferase (decarboxylating), EC 2.3.1.179, 2.3.1.180, 2.3.1.41, 2.3.1.85, 2.3.1.86
   CO(2) + 3-Oxotetradecanoyl-[acp] + holo-[acyl-carrier protein] ⇌ carboxyacetyl-[acyl-carrier protein] + a dodecanoyl-[acp]  (intracellular)
   Genes: BAMF_0500 or BAMF_1207

12. Dodecanoyl-[acyl-carrier protein]: malonyl-CoA C-acyltransferase(decarboxylating, oxoacyl- and enoyl-reducing and thioester-hydrolysing), EC 1.3.1.10, 2.3.1.85
   H(+) + trans-Dodec-2-enoyl-[acp] + NADPH ⇌ NADP(+) + a dodecanoyl-[acp]  (intracellular)
   Genes: BAMF_0873 or BAMF_1246

13. Dodecanoyl-[acyl-carrier protein]:malonyl-CoA C-acyltransferase(decarboxylating, oxoacyl- and enoyl-reducing), EC 1.3.1.9, 2.3.1.86
   H(+) + NADH(2-) + trans-Dodec-2-enoyl-[acp] ⇌ a dodecanoyl-[acp] + NAD(+)  (intracellular)
   Genes: BAMF_1246 or BAMF_0873

14. Tetradecanoyl-[acyl-carrier protein]:malonyl-CoA C-acyltransferase(decarboxylating, oxoacyl- and enoyl-reducing), EC 1.3.1.9, 2.3.1.86
   H(+) + NADH(2-) + trans-Tetradec-2-enoyl-[acp] ⇌ myristoyl-[acyl-carrier protein] + NAD(+)  (intracellular)
   Genes: BAMF_1246 or BAMF_0873

15. Tetradecanoyl-[acyl-carrier protein]:malonyl-CoA C-acyltransferase(decarboxylating, oxoacyl- and enoyl-reducing and thioester-hydrolysing), EC 1.3.1.10, 2.3.1.85
   H(+) + trans-Tetradec-2-enoyl-[acp] + NADPH ⇌ NADP(+) + myristoyl-[acyl-carrier protein]  (intracellular)
   Genes: BAMF_0873 or BAMF_1246

16. Decanoyl-[acyl-carrier protein]:malonyl-CoA C-acyltransferase(decarboxylating, oxoacyl- and enoyl-reducing and thioester-hydrolysing), EC 1.3.1.10, 2.3.1.85
   H(+) + trans-Dec-2-enoyl-[acp] + NADPH ⇌ decanoyl-[acyl-carrier protein] + NADP(+)  (intracellular)
   Genes: BAMF_0873 or BAMF_1246

17. Decanoyl-[acyl-carrier protein]:malonyl-[acyl-carrier-protein] C-acyltransferase (decarboxylating), EC 2.3.1.179, 2.3.1.180, 2.3.1.41, 2.3.1.85, 2.3.1.86
   CO(2) + 3-Oxododecanoyl-[acp] + holo-[acyl-carrier protein] ⇌ decanoyl-[acyl-carrier protein] + carboxyacetyl-[acyl-carrier protein]  (intracellular)
   Genes: BAMF_0500 or BAMF_1207

18. Decanoyl-[acyl-carrier protein]:malonyl-CoA C-acyltransferase(decarboxylating, oxoacyl- and enoyl-reducing), EC 1.3.1.9, 2.3.1.86
   H(+) + NADH(2-) + trans-Dec-2-enoyl-[acp] ⇌ decanoyl-[acyl-carrier protein] + NAD(+)  (intracellular)
   Genes: BAMF_1246 or BAMF_0873

19. Octanoyl-[acyl-carrier protein]:malonyl-CoA C-acyltransferase(decarboxylating, oxoacyl- and enoyl-reducing), EC 1.3.1.9, 2.3.1.86
   H(+) + NADH(2-) + trans-Oct-2-enoyl-[acp] ⇌ NAD(+) + octanoyl-[acyl-carrier protein]  (intracellular)
   Genes: BAMF_1246 or BAMF_0873

20. Hexanoyl-[acyl-carrier protein]:malonyl-CoA C-acyltransferase(decarboxylating, oxoacyl- and enoyl-reducing), EC 1.3.1.9, 2.3.1.86
   H(+) + NADH(2-) + trans-Hex-2-enoyl-[acp] ⇌ Hexanoyl-[acp] + NAD(+)  (intracellular)
   Genes: BAMF_1246 or BAMF_0873

21. Hexanoyl-[acyl-carrier protein]:oxoacyl- and enoyl-reducing and thioester-hydrolysing), EC 1.3.1.10, 2.3.1.85
   H(+) + trans-Hex-2-enoyl-[acp] + NADPH ⇌ Hexanoyl-[acp] + NADP(+)  (intracellular)
   Genes: BAMF_0873 or BAMF_1246

22. hexanoyl-[acyl-carrier protein]:malonyl-[acyl-carrier-protein] C-acyltransferase (decarboxylating), EC 2.3.1.179, 2.3.1.180, 2.3.1.41, 2.3.1.85, 2.3.1.86
   CO(2) + 3-Oxooctanoyl-[acp] + holo-[acyl-carrier protein] ⇌ carboxyacetyl-[acyl-carrier protein] + Hexanoyl-[acp]  (intracellular)
   Genes: BAMF_0500 or BAMF_1207

23. Octanoyl-[acyl-carrier protein]:malonyl-[acyl-carrier-protein] C-acyltransferase (decarboxylating), EC 2.3.1.179, 2.3.1.180, 2.3.1.41, 2.3.1.85, 2.3.1.86
   CO(2) + 3-Oxodecanoyl-[acp] + holo-[acyl-carrier protein] ⇌ carboxyacetyl-[acyl-carrier protein] + octanoyl-[acyl-carrier protein]  (intracellular)
   Genes: BAMF_0500 or BAMF_1207

24. Malonyl-CoA:[acyl-carrier-protein] S-malonyltransferase, EC 2.3.1.0, 2.3.1.39, 2.3.1.85, 2.3.1.86
   CoA + carboxyacetyl-[acyl-carrier protein] ⇌ malonyl-CoA(5-) + holo-[acyl-carrier protein]  (intracellular)
   Genes: BAMF_1662 or BAMF_1914

25. Acetyl-CoA:carbon-dioxide ligase (ADP-forming), EC 6.4.1.2
   H(+) + malonyl-CoA(5-) + ADP + phosphate ⇌ acetyl-CoA(4-) + ATP + bicarbonate  (intracellular)
   Genes: BAMF_1931 or BAMF_1932 or BAMF_2338 or BAMF_2339 or BAMF_2723 or BAMF_2724

26. Octanoyl-[acyl-carrier protein]:malonyl-CoA C-acyltransferase(decarboxylating, oxoacyl- and enoyl-reducing and thioester-hydrolysing), EC 1.3.1.10, 2.3.1.85
   H(+) + trans-Oct-2-enoyl-[acp] + NADPH ⇌ NADP(+) + octanoyl-[acyl-carrier protein]  (intracellular)
   Genes: BAMF_0873 or BAMF_1246

27. R07763, EC 1.1.1.100
   H(+) + 3-Oxostearoyl-[acp] + NADPH ⇌ 3-Hydroxyoctadecanoyl-[acp] + NADP(+)  (intracellular)
   Genes: BAMF_1663 or BAMF_1760 or BAMF_1956 or BAMF_2734 or BAMF_3213 or BAMF_3601

28. R07764, EC 4.2.1.134
   H2O + (2E)-Octadecenoyl-[acp] ⇌ 3-Hydroxyoctadecanoyl-[acp]  (intracellular)
   Genes: BAMF_0369 or BAMF_3480

29. (3R)-3-Hydroxypalmitoyl-[acyl-carrier-protein]:NADP+ oxidoreductase, EC 1.1.1.100, 2.3.1.85, 2.3.1.86
   H(+) + 3-oxopalmitoyl-[acyl-carrier protein] + NADPH ⇌ (3R)-3-Hydroxypalmitoyl-[acyl-carrier protein] + NADP(+)  (intracellular)
   Genes: BAMF_1663 or BAMF_1760 or BAMF_1956 or BAMF_2734 or BAMF_3213 or BAMF_3601

30. (3R)-3-Hydroxypalmitoyl-[acyl-carrier-protein] hydro-lyase, EC 2.3.1.85, 2.3.1.86, 4.2.1.59, 4.2.1.61
   H2O + trans-Hexadec-2-enoyl-[acp] ⇌ (3R)-3-Hydroxypalmitoyl-[acyl-carrier protein]  (intracellular)
   Genes: BAMF_0369 or BAMF_3480

31. (3R)-3-Hydroxytetradecanoyl-[acyl-carrier-protein]:NADP+ oxidoreductase, EC 1.1.1.100, 2.3.1.85, 2.3.1.86
   H(+) + 3-Oxotetradecanoyl-[acp] + NADPH ⇌ (3R)-3-Hydroxytetradecanoyl-[acyl-carrier protein] + NADP(+)  (intracellular)
   Genes: BAMF_1663 or BAMF_1760 or BAMF_1956 or BAMF_2734 or BAMF_3213 or BAMF_3601

32. (3R)-3-Hydroxypalmitoyl-[acyl-carrier-protein] hydro-lyase, EC 2.3.1.85, 2.3.1.86, 4.2.1.59, 4.2.1.61
   H2O + trans-Tetradec-2-enoyl-[acp] ⇌ (3R)-3-Hydroxytetradecanoyl-[acyl-carrier protein]  (intracellular)
   Genes: BAMF_0369 or BAMF_3480

33. (3R)-3-Hydroxydodecanoyl-[acyl-carrier-protein]:NADP+ oxidoreductase, EC 1.1.1.100, 2.3.1.85, 2.3.1.86
   H(+) + 3-Oxododecanoyl-[acp] + NADPH ⇌ (R)-3-Hydroxydodecanoyl-[acp] + NADP(+)  (intracellular)
   Genes: BAMF_1663 or BAMF_1760 or BAMF_1956 or BAMF_2734 or BAMF_3213 or BAMF_3601

34. (3R)-3-Hydroxybutanoyl-[acyl-carrier-protein] hydro-lyase, EC 2.3.1.85, 2.3.1.86, 4.2.1.58, 4.2.1.59, 4.2.1.60, 4.2.1.61
   H2O + trans-Dodec-2-enoyl-[acp] ⇌ (R)-3-Hydroxydodecanoyl-[acp]  (intracellular)
   Genes: BAMF_0369 or BAMF_3480

35. (3R)-3-Hydroxydecanoyl-[acyl-carrier-protein]:NADP+ oxidoreductase, EC 1.1.1.100, 2.3.1.85, 2.3.1.86
   H(+) + 3-Oxodecanoyl-[acp] + NADPH ⇌ (3R)-3-Hydroxydecanoyl-[acyl-carrier protein] + NADP(+)  (intracellular)
   Genes: BAMF_1663 or BAMF_1760 or BAMF_1956 or BAMF_2734 or BAMF_3213 or BAMF_3601

36. (3R)-3-Hydroxybutanoyl-[acyl-carrier-protein] hydro-lyase, EC 2.3.1.85, 2.3.1.86, 4.2.1.58, 4.2.1.59, 4.2.1.60, 4.2.1.61
   H2O + trans-Dec-2-enoyl-[acp] ⇌ (3R)-3-Hydroxydecanoyl-[acyl-carrier protein]  (intracellular)
   Genes: BAMF_0369 or BAMF_3480

37. (3R)-3-Hydroxyoctanoyl-[acyl-carrier-protein]:NADP+ oxidoreductase, EC 1.1.1.100, 2.3.1.85, 2.3.1.86
   H(+) + 3-Oxooctanoyl-[acp] + NADPH ⇌ (3R)-3-Hydroxyoctanoyl-[acyl-carrier protein] + NADP(+)  (intracellular)
   Genes: BAMF_1663 or BAMF_1760 or BAMF_1956 or BAMF_2734 or BAMF_3213 or BAMF_3601

38. (3R)-3-Hydroxybutanoyl-[acyl-carrier-protein] hydro-lyase, EC 2.3.1.85, 2.3.1.86, 4.2.1.58, 4.2.1.59, 4.2.1.61
   H2O + trans-Oct-2-enoyl-[acp] ⇌ (3R)-3-Hydroxyoctanoyl-[acyl-carrier protein]  (intracellular)
   Genes: BAMF_0369 or BAMF_3480

39. (3R)-3-Hydroxyhexanoyl-[acyl-carrier-protein]:NADP+ oxidoreductase, EC 1.1.1.100, 2.3.1.85, 2.3.1.86
   H(+) + 3-Oxohexanoyl-[acp] + NADPH ⇌ (R)-3-Hydroxyhexanoyl-[acp] + NADP(+)  (intracellular)
   Genes: BAMF_1663 or BAMF_1760 or BAMF_1956 or BAMF_2734 or BAMF_3213 or BAMF_3601

40. (3R)-3-Hydroxybutanoyl-[acyl-carrier-protein] hydro-lyase, EC 2.3.1.85, 2.3.1.86, 4.2.1.58, 4.2.1.59
   H2O + trans-Hex-2-enoyl-[acp] ⇌ (R)-3-Hydroxyhexanoyl-[acp]  (intracellular)
   Genes: BAMF_0369 or BAMF_3480

41. (3R)-3-Hydroxybutanoyl-[acyl-carrier protein]:NADP+ oxidoreductase, EC 1.1.1.100, 2.3.1.85, 2.3.1.86
   H(+) + acetoacetyl-[acyl-carrier protein] + NADPH ⇌ NADP(+) + (3R)-3-Hydroxybutanoyl-[acyl-carrier protein]  (intracellular)
   Genes: BAMF_1663 or BAMF_1760 or BAMF_1956 or BAMF_2734 or BAMF_3213 or BAMF_3601

42. (3R)-3-Hydroxybutanoyl-[acyl-carrier-protein] hydro-lyase, EC 4.2.1.58, 4.2.1.59
   H2O + But-2-enoyl-[acyl-carrier protein] ⇌ (3R)-3-Hydroxybutanoyl-[acyl-carrier protein]  (intracellular)
   Genes: BAMF_0369 or BAMF_3480

43. Palmitate:CoA ligase (AMP-forming), EC 6.2.1.12, 6.2.1.3
   diphosphate(3-) + AMP + palmitoyl-CoA ⇌ palmitate + CoA + ATP  (intracellular)
   Genes: BAMF_1116 or BAMF_2661